A KEGG organism pathway
Organism: Vibrio ziniensis (Prokaryotes > Bacteria > other Gammaproteobacteria > Vibrio)
Genes are placed on KEGG's reference pathway by orthology. The organism may not use every step.
Only part of this genome's gene assignments is listed here.

Reaction sequence 1
Step 1: Glycerone phosphate <=> D-Glyceraldehyde 3-phosphate. D-Glyceraldehyde 3-phosphate <=> Glycerone phosphate (R01015, EC 5.3.1.1). Catalysed by triosephosphate isomerase (TIM): tpiA (G5S32_01000).
Step 2: D-Glyceraldehyde 3-phosphate <=> 3-Phospho-D-glyceroyl phosphate. D-Glyceraldehyde 3-phosphate + Orthophosphate + NAD+ <=> 3-Phospho-D-glyceroyl phosphate + NADH + H+ (R01061, EC 1.2.1.12). Catalysed by glyceraldehyde 3-phosphate dehydrogenase (phosphorylating): gap (G5S32_10035), G5S32_16220.
Step 3: 3-Phospho-D-glyceroyl phosphate <=> 3-Phospho-D-glycerate. ATP + 3-Phospho-D-glycerate <=> ADP + 3-Phospho-D-glyceroyl phosphate (R01512, EC 2.7.2.3). Catalysed by phosphoglycerate kinase: G5S32_12580.
Step 4: 3-Phospho-D-glycerate <=> 2-Phospho-D-glycerate. 2-Phospho-D-glycerate <=> 3-Phospho-D-glycerate (R01518, EC 5.4.2.12). Catalysed by 2,3-bisphosphoglycerate-independent phosphoglycerate mutase: gpmM (G5S32_13470).
Step 5: 2-Phospho-D-glycerate <=> Phosphoenolpyruvate. 2-Phospho-D-glycerate <=> Phosphoenolpyruvate + H2O (R00658, EC 4.2.1.11). Catalysed by enolase 1/2/3: eno (G5S32_02250).
Step 6: Phosphoenolpyruvate => Pyruvate. ATP + Pyruvate <=> ADP + Phosphoenolpyruvate (R00200, EC 2.7.1.40). Catalysed by pyruvate kinase: pyk (G5S32_09790), pykF (G5S32_12545).

Reaction sequence 2 (genes listed for only part of it)
Step 1: Oxaloacetate + Propanoyl-CoA <=> 2-Methylcitrate. 2-Methylcitrate + CoA <=> Propanoyl-CoA + Oxaloacetate + H2O (R00931, EC 2.3.3.5). Catalysed by 2-methylcitrate synthase: prpC (G5S32_07525).
Step 2: 2-Methylcitrate => 2-Methyl-trans-aconitate. 2-Methylcitrate <=> 2-Methyl-trans-aconitate + H2O (R11263, EC 4.2.1.117). Catalysed by 2-methylcitrate dehydratase (2-methyl-trans-aconitate forming): acnD (G5S32_07520).
Step 3: 2-Methyl-trans-aconitate <=> (Z)-But-2-ene-1,2,3-tricarboxylate (R11264, EC 5.3.3.-). Catalysed by 2-methylaconitate isomerase: prpF (G5S32_07515).
Step 4: (Z)-But-2-ene-1,2,3-tricarboxylate <=> (2S,3R)-3-Hydroxybutane-1,2,3-tricarboxylate. (2S,3R)-3-Hydroxybutane-1,2,3-tricarboxylate <=> (Z)-But-2-ene-1,2,3-tricarboxylate + H2O (R04425, EC 4.2.1.99). Catalysed by aconitate hydratase 2 / 2-methylisocitrate dehydratase: acnB (G5S32_02505).
Step 5: (2S,3R)-3-Hydroxybutane-1,2,3-tricarboxylate <=> Succinate. (2S,3R)-3-Hydroxybutane-1,2,3-tricarboxylate <=> Pyruvate + Succinate (R00409, EC 4.1.3.30). Catalysed by isocitrate/methylisocitrate lyase: aceA (G5S32_03220); methylisocitrate lyase: prpB (G5S32_07530).
Step 6: Succinate <=> Fumarate. Quinone + Succinate <=> Hydroquinone + Fumarate (R02164, EC 1.3.5.1). Catalysed by succinate dehydrogenase flavoprotein subunit: sdhA (G5S32_10415); succinate dehydrogenase iron-sulfur subunit: G5S32_10410; succinate dehydrogenase cytochrome b subunit: sdhC (G5S32_10425); succinate dehydrogenase membrane anchor subunit: sdhD (G5S32_10420); succinate dehydrogenase flavoprotein subunit: frdA (G5S32_01095); succinate dehydrogenase iron-sulfur subunit: G5S32_01090; succinate dehydrogenase subunit C: frdC (G5S32_01085); succinate dehydrogenase subunit D: frdD (G5S32_01080).
Step 7: Fumarate <=> (S)-Malate. Reaction R01082.
Step 8: (S)-Malate => Oxaloacetate. (S)-Malate + NAD+ <=> Oxaloacetate + NADH + H+ (R00342, EC 1.1.1.37). Catalysed by malate dehydrogenase: mdh (G5S32_12855). Alternatively: (S)-Malate + Quinone <=> Oxaloacetate + Hydroquinone (R00361, EC 1.1.5.4). Catalysed by malate dehydrogenase (quinone): mqo (G5S32_20110).

Reaction sequence 3
Step 1: beta-D-Glucose 6-phosphate => D-Glucono-1,5-lactone 6-phosphate. beta-D-Glucose 6-phosphate + NADP+ <=> D-Glucono-1,5-lactone 6-phosphate + NADPH + H+ (R02736, EC 1.1.1.363, 1.1.1.49). Catalysed by glucose-6-phosphate 1-dehydrogenase: G5S32_19015. Alternatively: beta-D-Glucose 6-phosphate + NAD+ <=> D-Glucono-1,5-lactone 6-phosphate + NADH + H+ (R10907, EC 1.1.1.363). Catalysed by glucose-6-phosphate 1-dehydrogenase: G5S32_19015.
Step 2: D-Glucono-1,5-lactone 6-phosphate => 6-Phospho-D-gluconate. D-Glucono-1,5-lactone 6-phosphate + H2O <=> 6-Phospho-D-gluconate (R02035, EC 3.1.1.31). Catalysed by 6-phosphogluconolactonase: pgl (G5S32_19010); 6-phosphogluconolactonase: G5S32_21160.
Step 3: 6-Phospho-D-gluconate => D-Ribulose 5-phosphate. 6-Phospho-D-gluconate + NADP+ <=> D-Ribulose 5-phosphate + CO2 + NADPH + H+ (R01528, EC 1.1.1.44). Catalysed by 6-phosphogluconate dehydrogenase: gnd (G5S32_19005). Alternatively: 6-Phospho-D-gluconate + NAD+ <=> D-Ribulose 5-phosphate + CO2 + NADH + H+ (R10221, EC 1.1.1.343). Catalysed by 6-phosphogluconate dehydrogenase: gnd.

Reaction sequence 4
Step 1: Acetyl-CoA + Oxaloacetate <=> Citrate. Citrate + CoA <=> Acetyl-CoA + H2O + Oxaloacetate (R00351, EC 2.3.3.5). Catalysed by 2-methylcitrate synthase: prpC.
Step 2: Citrate => cis-Aconitate. Citrate <=> cis-Aconitate + H2O (R01325, EC 4.2.1.3). Catalysed by aconitate hydratase 2 / 2-methylisocitrate dehydratase: acnB.
Step 3: cis-Aconitate => Isocitrate. Isocitrate <=> cis-Aconitate + H2O (R01900, EC 4.2.1.3). Catalysed by aconitate hydratase 2 / 2-methylisocitrate dehydratase: acnB.
Step 4: Isocitrate => Glyoxylate. Isocitrate <=> Succinate + Glyoxylate (R00479, EC 4.1.3.1). Catalysed by isocitrate/methylisocitrate lyase: aceA.
Step 5: Acetyl-CoA + Glyoxylate <=> (S)-Malate. (S)-Malate + CoA <=> Acetyl-CoA + H2O + Glyoxylate (R00472, EC 2.3.3.9). Catalysed by malate synthase: G5S32_03215.
Step 6: (S)-Malate <=> Oxaloacetate. Reaction R00342 (mdh), as in step 8 of reaction sequence 2.

Reaction sequence 5 (genes listed for only part of it)
Step 1: D-Fructose 6-phosphate + D-Glyceraldehyde 3-phosphate <=> D-Erythrose 4-phosphate + D-Xylulose 5-phosphate (R01067, EC 2.2.1.1). Catalysed by transketolase: G5S32_21120, G5S32_21125.
Step 2: D-Erythrose 4-phosphate + D-Fructose 6-phosphate <=> Sedoheptulose 7-phosphate + D-Glyceraldehyde 3-phosphate. Sedoheptulose 7-phosphate + D-Glyceraldehyde 3-phosphate <=> D-Erythrose 4-phosphate + D-Fructose 6-phosphate (R08575, EC 2.2.1.2). Catalysed by transaldolase: tal (G5S32_20825).
Step 3: Sedoheptulose 7-phosphate + D-Glyceraldehyde 3-phosphate <=> D-Ribose 5-phosphate + D-Xylulose 5-phosphate (R01641, EC 2.2.1.1). Catalysed by transketolase: G5S32_21120, G5S32_21125.
Step 4: D-Xylulose 5-phosphate <=> D-Ribulose 5-phosphate. Reaction R01529.
Step 5: D-Ribulose 5-phosphate <=> D-Ribose 5-phosphate. D-Ribose 5-phosphate <=> D-Ribulose 5-phosphate (R01056, EC 5.3.1.6). Catalysed by ribose 5-phosphate isomerase A: rpiA (G5S32_02105).

Reaction sequence 6
Step 1: Glycine + Lipoylprotein <=> [Protein]-S8-aminomethyldihydrolipoyllysine + CO2 (R03425, EC 1.4.4.2). Catalysed by glycine cleavage system P protein (glycine dehydrogenase): gcvP (G5S32_19335).
Step 2: [Protein]-S8-aminomethyldihydrolipoyllysine + Tetrahydrofolate <=> Dihydrolipoylprotein + 5,10-Methylenetetrahydrofolate + Ammonia (R04125, EC 2.1.2.10). Catalysed by glycine cleavage system T protein (aminomethyltransferase): gcvT (G5S32_19350).
Step 3: Dihydrolipoylprotein => Lipoylprotein. Dihydrolipoylprotein + NAD+ <=> Lipoylprotein + NADH + H+ (R03815, EC 1.8.1.4). Catalysed by dihydrolipoyl dehydrogenase: lpdA (G5S32_02425).
Step 4: From the substrate of step 2: Glycine + Tetrahydrofolate => Ammonia + 5,10-Methylenetetrahydrofolate. Glycine + Tetrahydrofolate + NAD+ <=> 5,10-Methylenetetrahydrofolate + Ammonia + CO2 + NADH + H+ (R01221, EC 1.4.1.27). Catalysed by glycine cleavage system P protein (glycine dehydrogenase): gcvP; dihydrolipoyl dehydrogenase: lpdA; glycine cleavage system T protein (aminomethyltransferase): gcvT; glycine cleavage system H protein: gcvH (G5S32_19340).

Reaction sequence 7
Step 1: 3-Phospho-D-glycerate => 3-Phosphonooxypyruvate. 3-Phospho-D-glycerate + NAD+ <=> 3-Phosphonooxypyruvate + NADH + H+ (R01513, EC 1.1.1.95). Catalysed by D-3-phosphoglycerate dehydrogenase / 2-oxoglutarate reductase: serA (G5S32_02100), G5S32_15410, G5S32_15635.
Step 2: 3-Phosphonooxypyruvate => O-Phospho-L-serine. O-Phospho-L-serine + 2-Oxoglutarate <=> 3-Phosphonooxypyruvate + L-Glutamate (R04173, EC 2.6.1.52). Catalysed by phosphoserine aminotransferase: serC (G5S32_05120).
Step 3: O-Phospho-L-serine => L-Serine. O-Phospho-L-serine + H2O <=> L-Serine + Orthophosphate (R00582, EC 3.1.3.3). Catalysed by phosphoserine phosphatase: serB (G5S32_11685).

Reaction sequence 8
Step 1: Oxaloacetate + Acetyl-CoA <=> Citrate. Reaction R00351 (prpC), as in step 1 of reaction sequence 4.
Step 2: Citrate => Isocitrate. Reaction R01325 (acnB), as in step 2 of reaction sequence 4. Then: Reaction R01900 (acnB), as in step 3 of reaction sequence 4. Alternatively: Citrate <=> Isocitrate (R01324, EC 4.2.1.3). Catalysed by aconitate hydratase 2 / 2-methylisocitrate dehydratase: acnB.
Step 3: Isocitrate => 2-Oxoglutarate. Isocitrate + NADP+ <=> Oxalosuccinate + NADPH + H+ (R01899, EC 1.1.1.42). Catalysed by isocitrate dehydrogenase: G5S32_08955. Then: Oxalosuccinate <=> 2-Oxoglutarate + CO2 (R00268, EC 1.1.1.42). Catalysed by isocitrate dehydrogenase: G5S32_08955. Alternatively: Isocitrate + NADP+ <=> 2-Oxoglutarate + CO2 + NADPH + H+ (R00267, EC 1.1.1.42). Catalysed by isocitrate dehydrogenase: G5S32_08955.

Reaction sequence 9
Step 1: L-Serine => O-Acetyl-L-serine. L-Serine + Acetyl-CoA <=> O-Acetyl-L-serine + CoA (R00586, EC 2.3.1.30). Catalysed by serine O-acetyltransferase: cysE (G5S32_01120).
Step 2: O-Acetyl-L-serine + Hydrogen sulfide => L-Cysteine. O-Acetyl-L-serine + Hydrogen sulfide <=> L-Cysteine + Acetate (R00897, EC 2.5.1.47). Catalysed by cysteine synthase: cysK (G5S32_03980).

Reaction sequence 10
Step 1: Acetyl-CoA <=> Acetyl phosphate. Acetyl-CoA + Orthophosphate <=> CoA + Acetyl phosphate (R00230, EC 2.3.1.8). Catalysed by phosphate acetyltransferase: pta (G5S32_09225).
Step 2: Acetyl phosphate <=> Acetate. ATP + Acetate <=> ADP + Acetyl phosphate (R00315, EC 2.7.2.1). Catalysed by acetate kinase: G5S32_16120.

Reaction sequence 11 (genes listed for only part of it)
Step 1: CO2 + D-Ribulose 1,5-bisphosphate => 3-Phospho-D-glycerate. Reaction R00024.
Step 2: 3-Phospho-D-glycerate <=> 3-Phospho-D-glyceroyl phosphate. Reaction R01512 (G5S32_12580), as in step 3 of reaction sequence 1.
Step 3: 3-Phospho-D-glyceroyl phosphate <=> D-Glyceraldehyde 3-phosphate. Reaction R01061 (gap, G5S32_16220), as in step 2 of reaction sequence 1.
Step 4: D-Glyceraldehyde 3-phosphate <=> Glycerone phosphate. Reaction R01015 (tpiA), as in step 1 of reaction sequence 1.
Step 5: D-Glyceraldehyde 3-phosphate + Glycerone phosphate <=> D-Fructose 1,6-bisphosphate. D-Fructose 1,6-bisphosphate <=> Glycerone phosphate + D-Glyceraldehyde 3-phosphate (R01068, EC 4.1.2.13). Catalysed by fructose-bisphosphate aldolase, class II: fbaA (G5S32_12575).
Step 6: D-Fructose 1,6-bisphosphate => D-Fructose 6-phosphate. D-Fructose 1,6-bisphosphate + H2O <=> D-Fructose 6-phosphate + Orthophosphate (R00762, EC 3.1.3.11). Catalysed by fructose-1,6-bisphosphatase II: glpX (G5S32_00920); fructose-1,6-bisphosphatase I: fbp (G5S32_01615).
Step 7: D-Fructose 6-phosphate + D-Glyceraldehyde 3-phosphate <=> D-Erythrose 4-phosphate + D-Xylulose 5-phosphate. Reaction R01067 (G5S32_21120, G5S32_21125), as in step 1 of reaction sequence 5.
Step 8: D-Erythrose 4-phosphate + Glycerone phosphate => Sedoheptulose 1,7-bisphosphate. Sedoheptulose 1,7-bisphosphate <=> Glycerone phosphate + D-Erythrose 4-phosphate (R01829, EC 4.1.2.13). Catalysed by fructose-bisphosphate aldolase, class II: fbaA.
Step 9: From the product of step 7: D-Erythrose 4-phosphate + D-Fructose 6-phosphate <=> Sedoheptulose 7-phosphate + D-Glyceraldehyde 3-phosphate. Reaction R08575 (tal), as in step 2 of reaction sequence 5.
Step 10: From the product of step 8: Sedoheptulose 1,7-bisphosphate => Sedoheptulose 7-phosphate. Reaction R01845.
Step 11: Sedoheptulose 7-phosphate + D-Glyceraldehyde 3-phosphate <=> D-Ribose 5-phosphate + D-Xylulose 5-phosphate. Reaction R01641 (G5S32_21120, G5S32_21125), as in step 3 of reaction sequence 5.
Step 12: D-Ribose 5-phosphate <=> D-Ribulose 5-phosphate. Reaction R01056 (rpiA), as in step 5 of reaction sequence 5.
Step 13: From the product of step 11: D-Xylulose 5-phosphate <=> D-Ribulose 5-phosphate. Reaction R01529.
Step 14: D-Ribulose 5-phosphate => D-Ribulose 1,5-bisphosphate. Reaction R01523.

Reaction sequence 12 (genes listed for only part of it)
Step 1: alpha-D-Glucose => alpha-D-Glucose 6-phosphate. Reaction R01786 or R02189 or R09085.
Step 2: alpha-D-Glucose 6-phosphate <=> D-Fructose 6-phosphate (R13199, EC 5.3.1.9). Catalysed by glucose-6-phosphate isomerase: pgi (G5S32_13210).
Step 3: D-Fructose 6-phosphate => D-Fructose 1,6-bisphosphate. ATP + D-Fructose 6-phosphate <=> ADP + D-Fructose 1,6-bisphosphate (R00756, EC 2.7.1.11). Catalysed by 6-phosphofructokinase 1: pfkA (G5S32_00915).
Step 4: D-Fructose 1,6-bisphosphate <=> Glycerone phosphate + D-Glyceraldehyde 3-phosphate. Reaction R01068 (fbaA), as in step 5 of reaction sequence 11.
Step 5: Glycerone phosphate <=> D-Glyceraldehyde 3-phosphate. Reaction R01015 (tpiA), as in step 1 of reaction sequence 1.
Step 6: D-Glyceraldehyde 3-phosphate <=> 3-Phospho-D-glyceroyl phosphate. Reaction R01061 (gap, G5S32_16220), as in step 2 of reaction sequence 1.
Step 7: 3-Phospho-D-glyceroyl phosphate <=> 3-Phospho-D-glycerate. Reaction R01512 (G5S32_12580), as in step 3 of reaction sequence 1.
Step 8: 3-Phospho-D-glycerate <=> 2-Phospho-D-glycerate. Reaction R01518 (gpmM), as in step 4 of reaction sequence 1.
Step 9: 2-Phospho-D-glycerate <=> Phosphoenolpyruvate. Reaction R00658 (eno), as in step 5 of reaction sequence 1.
Step 10: Phosphoenolpyruvate => Pyruvate. Reaction R00200 (pyk, pykF), as in step 6 of reaction sequence 1.

Reaction sequence 13 (genes listed for only part of it)
Step 1: Glycine => L-Serine. Reaction R00945.
Step 2: L-Serine => Hydroxypyruvate. L-Serine + Glyoxylate <=> Hydroxypyruvate + Glycine (R00588, EC 2.6.1.45). Catalysed by alanine-glyoxylate transaminase / serine-glyoxylate transaminase / serine-pyruvate transaminase: G5S32_13040.
Step 3: Hydroxypyruvate => D-Glycerate. D-Glycerate + NAD+ <=> Hydroxypyruvate + NADH + H+ (R01388, EC 1.1.1.29). Catalysed by glycerate dehydrogenase: G5S32_01795.
Step 4: D-Glycerate => 2-Phospho-D-glycerate. Reaction R08572.
Step 5: 2-Phospho-D-glycerate <=> Phosphoenolpyruvate. Reaction R00658 (eno), as in step 5 of reaction sequence 1.
Step 6: Phosphoenolpyruvate => Oxaloacetate. Orthophosphate + Oxaloacetate <=> H2O + Phosphoenolpyruvate + CO2 (R00345, EC 4.1.1.31). Catalysed by phosphoenolpyruvate carboxylase: ppc (G5S32_01130).
Step 7: Oxaloacetate <=> (S)-Malate. Reaction R00342 (mdh), as in step 8 of reaction sequence 2.
Step 8: (S)-Malate => L-Malyl-CoA. Reaction R01256.
Step 9: L-Malyl-CoA <=> Glyoxylate. Reaction R00473.
Step 10: Glyoxylate => Glycine. Reaction R00588 (G5S32_13040), as in step 2 of reaction sequence 13.

Further reactions
* Acetyl-CoA => Malonyl-CoA. ATP + Acetyl-CoA + HCO3- <=> ADP + Orthophosphate + Malonyl-CoA (R00742, EC 6.4.1.2). Catalysed by acetyl-CoA carboxylase, biotin carboxylase subunit: accC (G5S32_13755); acetyl-CoA carboxylase carboxyl transferase subunit alpha: accA (G5S32_11175); acetyl-CoA carboxylase biotin carboxyl carrier protein: G5S32_13750.
* 3-Hydroxypropionyl-CoA => Propenoyl-CoA. 3-Hydroxypropionyl-CoA <=> Propenoyl-CoA + H2O (R03045, EC 4.2.1.17). Catalysed by 3-hydroxyacyl-CoA dehydrogenase / enoyl-CoA hydratase / 3-hydroxybutyryl-CoA epimerase: fadJ (G5S32_04360); 3-hydroxyacyl-CoA dehydrogenase / enoyl-CoA hydratase / 3-hydroxybutyryl-CoA epimerase / enoyl-CoA isomerase: fadB (G5S32_14775).
* Crotonoyl-CoA <=> (S)-3-Hydroxybutanoyl-CoA. (S)-3-Hydroxybutanoyl-CoA <=> Crotonoyl-CoA + H2O (R03026, EC 4.2.1.17). Catalysed by 3-hydroxyacyl-CoA dehydrogenase / enoyl-CoA hydratase / 3-hydroxybutyryl-CoA epimerase: fadJ; 3-hydroxyacyl-CoA dehydrogenase / enoyl-CoA hydratase / 3-hydroxybutyryl-CoA epimerase / enoyl-CoA isomerase: fadB.
* (S)-3-Hydroxybutanoyl-CoA <=> Acetoacetyl-CoA. (S)-3-Hydroxybutanoyl-CoA + NAD+ <=> Acetoacetyl-CoA + NADH + H+ (R01975, EC 1.1.1.35). Catalysed by 3-hydroxyacyl-CoA dehydrogenase / enoyl-CoA hydratase / 3-hydroxybutyryl-CoA epimerase: fadJ; 3-hydroxyacyl-CoA dehydrogenase / enoyl-CoA hydratase / 3-hydroxybutyryl-CoA epimerase / enoyl-CoA isomerase: fadB.
* Acetoacetyl-CoA <=> Acetyl-CoA. 2 Acetyl-CoA <=> CoA + Acetoacetyl-CoA (R00238, EC 2.3.1.9). Catalysed by acetyl-CoA C-acetyltransferase: G5S32_06410, G5S32_06555, G5S32_20500, G5S32_20525.
* Succinate <=> Succinyl-CoA. ATP + Succinate + CoA <=> ADP + Orthophosphate + Succinyl-CoA (R00405, EC 6.2.1.5). Catalysed by succinyl-CoA synthetase alpha subunit: sucD (G5S32_10390); succinyl-CoA synthetase beta subunit: sucC (G5S32_10395).
* Glyoxylate + L-Glutamate => 2-Oxoglutarate + Glycine. Glycine + 2-Oxoglutarate <=> Glyoxylate + L-Glutamate (R00372, EC 2.6.1.44). Catalysed by alanine-glyoxylate transaminase / serine-glyoxylate transaminase / serine-pyruvate transaminase: G5S32_13040.
* Glyoxylate => Glycine. L-Alanine + Glyoxylate <=> Pyruvate + Glycine (R00369, EC 2.6.1.44). Catalysed by alanine-glyoxylate transaminase / serine-glyoxylate transaminase / serine-pyruvate transaminase: G5S32_13040.
* Acetate => Acetyl-CoA. ATP + Acetate + CoA <=> AMP + Diphosphate + Acetyl-CoA (R00235, EC 6.2.1.1). Catalysed by acetyl-CoA synthetase: acs (G5S32_13735).
* 10-Formyltetrahydrofolate => 5,10-Methenyltetrahydrofolate. 5,10-Methenyltetrahydrofolate + H2O <=> 10-Formyltetrahydrofolate + H+ (R01655, EC 3.5.4.9). Catalysed by methylenetetrahydrofolate dehydrogenase (NADP+) / methenyltetrahydrofolate cyclohydrolase: folD (G5S32_09925).
* 5,10-Methenyltetrahydrofolate => 5,10-Methylenetetrahydrofolate. 5,10-Methylenetetrahydrofolate + NADP+ <=> 5,10-Methenyltetrahydrofolate + NADPH (R01220, EC 1.5.1.5). Catalysed by methylenetetrahydrofolate dehydrogenase (NADP+) / methenyltetrahydrofolate cyclohydrolase: folD.
* 5,10-Methylenetetrahydrofolate => 5-Methyltetrahydrofolate. 5-Methyltetrahydrofolate + NAD+ <=> 5,10-Methylenetetrahydrofolate + NADH + H+ (R07168, EC 1.5.1.54). Catalysed by methylenetetrahydrofolate reductase (NADH): metF (G5S32_00930).
* 2-Dehydro-3-deoxy-D-gluconate => 2-Dehydro-3-deoxy-6-phospho-D-gluconate. ATP + 2-Dehydro-3-deoxy-D-gluconate <=> ADP + 2-Dehydro-3-deoxy-6-phospho-D-gluconate (R01541, EC 2.7.1.45). Catalysed by 2-dehydro-3-deoxygluconokinase: G5S32_06285.
* Oxaloacetate => Phosphoenolpyruvate. ATP + Oxaloacetate <=> ADP + Phosphoenolpyruvate + CO2 (R00341, EC 4.1.1.49). Catalysed by phosphoenolpyruvate carboxykinase (ATP): pckA (G5S32_00680).
* (S)-Malate <=> Pyruvate + CO2. (S)-Malate + NADP+ <=> Pyruvate + CO2 + NADPH + H+ (R00216, EC 1.1.1.40). Catalysed by malate dehydrogenase (oxaloacetate-decarboxylating)(NADP+): G5S32_00950.
* Pyruvate => Acetyl-CoA. Pyruvate + CoA + NAD+ <=> Acetyl-CoA + CO2 + NADH + H+ (R00209, EC 1.2.1.104). Catalysed by pyruvate dehydrogenase E1 component: aceE (G5S32_02415); dihydrolipoyl dehydrogenase: lpdA; pyruvate dehydrogenase E2 component (dihydrolipoyllysine-residue acetyltransferase): aceF (G5S32_02420).
* Crotonoyl-CoA => Butanoyl-CoA. Butanoyl-CoA + NAD+ <=> Crotonoyl-CoA + NADH + H+ (R01171, EC 1.3.1.44). Catalysed by enoyl-[acyl-carrier protein] reductase / trans-2-enoyl-CoA reductase (NAD+): G5S32_05050, G5S32_19415.
* 2-Oxoglutarate => Succinyl-CoA. 2-Oxoglutarate + CoA + NAD+ <=> Succinyl-CoA + CO2 + NADH + H+ (R08549, EC 1.2.1.105). Catalysed by 2-oxoglutarate dehydrogenase E1 component: sucA (G5S32_10405); dihydrolipoyl dehydrogenase: lpdA; 2-oxoglutarate dehydrogenase E2 component (dihydrolipoamide succinyltransferase): odhB (G5S32_10400).
* alpha-D-Glucose 6-phosphate <=> beta-D-Fructose 6-phosphate (R02740, EC 5.3.1.9). Catalysed by glucose-6-phosphate isomerase: pgi.
* L-Serine => Ammonia + Pyruvate. L-Serine <=> Pyruvate + Ammonia (R00220, EC 4.3.1.17, 4.3.1.19). Catalysed by L-serine dehydratase: G5S32_08050; threonine dehydratase: ilvA (G5S32_00090).
* Formate => CO2. Formate + NAD+ <=> H+ + CO2 + NADH (R00519, EC 1.17.1.9). Catalysed by formate dehydrogenase subunit gamma: G5S32_07240.
* Formaldehyde => Formate. S-Formylglutathione + H2O <=> Formate + Glutathione (R00527, EC 3.1.2.12). Catalysed by S-formylglutathione hydrolase: fghA (G5S32_03605).

Name of this pathway: Carbon metabolism - Vibrio ziniensis
KEGG pathway vzi01200
Class: Pathway map

Carbon metabolism is the most basic aspect of life. This map presents an overall view of central carbon metabolism, where the number of carbons is shown for each compound denoted by a circle, excluding a cofactor (CoA, CoM, THF, or THMPT) that is replaced by an asterisk. The map contains carbon utilization pathways of glycolysis (map00010), pentose phosphate pathway (map00030), and citrate cycle (map00020), and six known carbon fixation pathways (map00710 and map00720) as well as some pathways of methane metabolism (map00680). The six carbon fixation pathways are: (1) reductive pentose phosphate cycle (Calvin cycle) in plants and cyanobacteria that perform oxygenic photosynthesis, (2) reductive citrate cycle in photosynthetic green sulfur bacteria and some chemolithoautotrophs, (3) 3-hydroxypropionate bi-cycle in photosynthetic green nonsulfur bacteria, two variants of 4-hydroxybutyrate pathways in Crenarchaeota called (4) hydroxypropionate-hydroxybutyrate cycle and (5) dicarboxylate-hydroxybutyrate cycle, and (6) reductive acetyl-CoA pathway in methanogenic bacteria.

Modules complete in this genome
* Serine biosynthesis, glycerate-3P => serine (M00020)
* Cysteine biosynthesis, serine => cysteine (M00021)
* Citrate cycle, first carbon oxidation, oxaloacetate => 2-oxoglutarate (M00010)
* Citrate cycle, second carbon oxidation, 2-oxoglutarate => oxaloacetate (M00011)
* Glyoxylate cycle (M00012)
* Glycolysis, core module involving three-carbon compounds (M00002)
* Pentose phosphate pathway, oxidative phase, glucose-6P => ribulose-5P (M00006)
* Pentose phosphate pathway, non-oxidative phase, fructose-6P => ribose-5P (M00007)
* Entner-Doudoroff pathway, glucose-6P => glyceraldehyde-3P + pyruvate (M00008)
* Glycine cleavage system (M00621)
* Phosphate acetyltransferase-acetate kinase pathway, acetyl-CoA => acetate (M00579)
* CAM (Crassulacean acid metabolism), dark (M00168)
* Pyruvate oxidation, pyruvate => acetyl-CoA (M00307)
* Methylcitrate cycle (M00982)
